One subsystem of MODELID_3307911_with_groups (cnapy-org/metabolic-pathway-maps), a genome-scale metabolic model of Escherichia coli str. K-12 substr. MG1655: 22 reactions and 24 genes.
The model file names no subsystems; reactions are grouped by the subsystem or pathway that their identifiers have in BiGG, VMH, KEGG or MetaCyc, so a group may be only a fragment of its pathway.

1. Seryl-tRNA synthetase, EC 6.1.1.11
   tRNA(Ser) + L-Serine + ATP -> L-Seryl-tRNA(Ser) + Diphosphate + AMP  (cytosol)
   Genes: serS [b0893]

2. tyrosyl-tRNA synthetase, EC 6.1.1.1
   tRNA(Tyr) + L-Tyrosine + ATP -> Diphosphate + L-Tyrosyl-tRNA(Tyr) + AMP  (cytosol)
   Genes: tyrS [b1637]

3. Aspartyl-tRNA synthetase, EC 6.1.1.12, 6.1.1.23
   tRNA(Asp) + L-Aspartate + ATP -> Diphosphate + L-Aspartyl-tRNA(Asp) + AMP  (cytosol)
   Genes: aspS [b1866]

4. Arginyl-tRNA synthetase, EC 6.1.1.19
   L-Arginine + tRNA(Arg) + ATP -> L-Arginyl-tRNA(Arg) + Diphosphate + AMP  (cytosol)
   Genes: argS [b1876]

5. Tryptophanyl-tRNA synthetase, EC 6.1.1.2
   tRNA(Trp) + L-Tryptophan + ATP -> Diphosphate + L-Tryptophanyl-tRNA(Trp) + AMP  (cytosol)
   Genes: trpS [b3384]

6. Leucyl-tRNA synthetase, EC 6.1.1.4
   ATP + L-Leucine + tRNA(Leu) -> L-Leucyl-tRNA(Leu) + Diphosphate + AMP  (cytosol)
   Genes: leuS [b0642]

7. Glycyl-tRNA synthetase, EC 6.1.1.14
   tRNA(Gly) + Glycine + ATP -> Diphosphate + Glycyl-tRNA(Gly) + AMP  (cytosol)
   Genes: glyS [b3559] and glyQ [b3560]

8. Methionyl-tRNA synthetase, EC 6.1.1.10
   tRNA(Met) + ATP + L-Methionine -> L-Methionyl-tRNA (Met) + Diphosphate + AMP  (cytosol)
   Genes: metG [b2114]

9. Methionyl-tRNA formyltransferase, EC 2.1.2.9
   L-Methionyl-tRNA (Met) + 10-Formyltetrahydrofolate -> H+ + N-Formylmethionyl-tRNA + 5,6,7,8-Tetrahydrofolate  (cytosol)
   Genes: fmt [b3288]

10. Seryl-tRNA synthetase (selenocystein), EC 6.1.1.11
   tRNA(SeCys) + L-Serine + ATP -> Diphosphate + L-Seryl-tRNA(Sec) + AMP  (cytosol)
   Genes: serS [b0893]

11. selenocysteine synthase, EC 2.9.1.1
   Selenophosphate + L-Seryl-tRNA(Sec) -> H+ + L-Selenocysteinyl-tRNA(Sec) + Phosphate  (cytosol)
   Genes: selA [b3591]

12. Threonyl-tRNA synthetase, EC 6.1.1.3
   tRNA(Thr) + L-Threonine + ATP -> Diphosphate + L-Threonyl-tRNA(Thr) + AMP  (cytosol)
   Genes: thrS [b1719]

13. Phenylalanyl-tRNA synthetase, EC 6.1.1.20
   L-Phenylalanine + tRNA(Phe) + ATP -> L-Phenylalanyl-tRNA(Phe) + Diphosphate + AMP  (cytosol)
   Genes: pheS [b1714] and pheT [b1713]

14. Lysyl-tRNA synthetase, EC 6.1.1.6
   L-Lysine + tRNA(Lys) + ATP -> Diphosphate + L-Lysine-tRNA (Lys) + AMP  (cytosol)
   Genes: lysU [b4129] or lysS [b2890]

15. Prolyl-tRNA synthetase, EC 6.1.1.15
   L-Proline + tRNA(Pro) + ATP -> Diphosphate + L-Prolyl-tRNA(Pro) + AMP  (cytosol)
   Genes: proS [b0194]

16. Isoleucyl-tRNA synthetase, EC 6.1.1.5
   L-Isoleucine + ATP + tRNA(Ile) -> Diphosphate + L-Isoleucyl-tRNA(Ile) + AMP  (cytosol)
   Genes: ileS [b0026]

17. Valyl-tRNA synthetase, EC 6.1.1.9
   tRNA(Val) + L-Valine + ATP -> L-Valyl-tRNA(Val) + Diphosphate + AMP  (cytosol)
   Genes: valS [b4258]

18. Alanyl-tRNA synthetase, EC 6.1.1.7
   ATP + L-Alanine + tRNA(Ala) -> Diphosphate + L-Alanyl-tRNA(Ala) + AMP  (cytosol)
   Genes: alaS [b2697]

19. Asparaginyl-tRNA synthetase, EC 6.1.1.22
   L-Asparagine + tRNA(Asn) + ATP -> L-Asparaginyl-tRNA(Asn) + Diphosphate + AMP  (cytosol)
   Genes: asnS [b0930]

20. Glutaminyl-tRNA synthetase, EC 6.1.1.18
   tRNA(Gln) + L-Glutamine + ATP -> Diphosphate + L-Glutaminyl-tRNA(Gln) + AMP  (cytosol)
   Genes: glnS [b0680]

21. Cysteinyl-tRNA synthetase, EC 6.1.1.15, 6.1.1.16
   tRNA(Cys) + L-Cysteine + ATP -> L-Cysteinyl-tRNA(Cys) + Diphosphate + AMP  (cytosol)
   Genes: cysS [b0526]

22. Histidyl-tRNA synthetase, EC 6.1.1.21
   tRNA(His) + L-Histidine + ATP -> Diphosphate + L-Histidyl-tRNA(His) + AMP  (cytosol)
   Genes: hisS [b2514]

Genes: serS, tyrS, aspS, argS, trpS, leuS, glyS, glyQ, metG, thrS, pheS, pheT, lysU, lysS, fmt, proS, ileS, valS, alaS, asnS, selA, glnS, cysS, hisS

Subsystem: tRNA charging